Cardiolipin Biosynthesis CL(18:2(9Z,12Z)/20:5(5Z,8Z,11Z,14Z,17Z)/18:4(6Z,9Z,12Z,15Z)/18:2(9Z,12Z)) (SMP0218388)

Organism: Homo sapiens
Category: Metabolite Pathway / Metabolic

Summary
Cardiolipin (CL) is an important component of the inner mitochondrial membrane where it constitutes about 20% of the total lipid composition. It is essential for the optimal function of numerous enzymes that are involved in mitochondrial energy metabolism (Wikipedia). Cardiolipin biosynthesis occurs mainly in the mitochondria, but there also exists an alternative synthesis route for CDP-diacylglycerol that takes place in the endoplasmic reticulum. This second route may supplement this pathway. All membrane-localized enzymes are coloured dark green in the image. First, dihydroxyacetone phosphate (or glycerone phosphate) from glycolysis is used by the cytosolic enzyme glycerol-3-phosphate dehydrogenase [NAD(+)] to synthesize sn-glycerol 3-phosphate. Second, the mitochondrial outer membrane enzyme glycerol-3-phosphate acyltransferase esterifies an acyl-group to the sn-1 position of sn-glycerol 3-phosphate to form 1-acyl-sn-glycerol 3-phosphate (lysophosphatidic acid or LPA). Third, the enzyme 1-acyl-sn-glycerol-3-phosphate acyltransferase converts LPA into phosphatidic acid (PA or 1,2-diacyl-sn-glycerol 3-phosphate) by esterifying an acyl-group to the sn-2 position of the glycerol backbone. PA is then transferred to the inner mitochondrial membrane to continue cardiolipin synthesis. Fourth, magnesium-dependent phosphatidate cytidylyltransferase catalyzes the conversion of PA into CDP-diacylglycerol. Fifth, CDP-diacylglycerol--glycerol-3-phosphate 3-phosphatidyltransferase synthesizes phosphatidylglycerophosphate (PGP). Sixth, phosphatidylglycerophosphatase and protein-tyrosine phosphatase dephosphorylates PGP to form phosphatidylglycerol (PG). Last, cardiolipin synthase catalyzes the synthesis of cardiolipin by transferring a phosphatidyl group from a second CDP-diacylglycerol to PG. It requires a divalent metal cation cofactor.

References
PMID 16678169, PMID 21173190, PMID 22409430, PMID 16460752, PMID 24549054, PMID 7772607, PMID 14702039, PMID 17974005